A KEGG organism pathway
Organism: Bartonella machadoae (Prokaryotes > Bacteria > Alphaproteobacteria > Bartonella) (part 1 of 4)
Genes are placed on KEGG's reference pathway by orthology. The organism may not use every step.

[Reaction sequence 1]
1. Acetyl-[acyl-carrier protein] + Malonyl-[acyl-carrier protein] <=> Acetoacetyl-[acp]. Acetyl-[acyl-carrier protein] + Malonyl-[acyl-carrier protein] <=> Acetoacetyl-[acp] + CO2 + Acyl-carrier protein (R04355, EC 2.3.1.179, 2.3.1.41). Catalysed by 3-oxoacyl-[acyl-carrier-protein] synthase I: fabB (LNM86_00055); 3-oxoacyl-[acyl-carrier-protein] synthase II: LNM86_05705, LNM86_05710, fabF (LNM86_07375).
2. Acetoacetyl-[acp] <=> (3R)-3-Hydroxybutanoyl-[acyl-carrier protein]. (3R)-3-Hydroxybutanoyl-[acyl-carrier protein] + NADP+ <=> Acetoacetyl-[acp] + NADPH + H+ (R04533, EC 1.1.1.100). Catalysed by 3-oxoacyl-[acyl-carrier protein] reductase: fabG (LNM86_07385).
3. (3R)-3-Hydroxybutanoyl-[acyl-carrier protein] <=> But-2-enoyl-[acyl-carrier protein]. (3R)-3-Hydroxybutanoyl-[acyl-carrier protein] <=> But-2-enoyl-[acyl-carrier protein] + H2O (R04428, EC 4.2.1.59). Catalysed by 3-hydroxyacyl-[acyl-carrier protein] dehydratase / trans-2-decenoyl-[acyl-carrier protein] isomerase: fabA (LNM86_00060); 3-hydroxyacyl-[acyl-carrier-protein] dehydratase: fabZ (LNM86_02400).
4. But-2-enoyl-[acyl-carrier protein] <=> Butyryl-[acp]. Butyryl-[acp] + NAD+ <=> But-2-enoyl-[acyl-carrier protein] + NADH + H+ (R04429, EC 1.3.1.9). Catalysed by enoyl-[acyl-carrier protein] reductase I: fabI (LNM86_00050), fabI (LNM86_04190). Alternatively: Butyryl-[acp] + NADP+ <=> But-2-enoyl-[acyl-carrier protein] + NADPH + H+ (R04430, EC 1.3.1.10). Catalysed by enoyl-[acyl-carrier protein] reductase I: fabI.
5. Butyryl-[acp] + Malonyl-[acyl-carrier protein] <=> 3-Oxohexanoyl-[acp]. Butyryl-[acp] + Malonyl-[acyl-carrier protein] <=> 3-Oxohexanoyl-[acp] + CO2 + Acyl-carrier protein (R04952, EC 2.3.1.179, 2.3.1.41). Catalysed by 3-oxoacyl-[acyl-carrier-protein] synthase I: fabB; 3-oxoacyl-[acyl-carrier-protein] synthase II: LNM86_05705, LNM86_05710, fabF.
6. 3-Oxohexanoyl-[acp] <=> (3R)-3-Hydroxyhexanoyl-[acyl-carrier protein]. (3R)-3-Hydroxyhexanoyl-[acyl-carrier protein] + NADP+ <=> 3-Oxohexanoyl-[acp] + NADPH + H+ (R04953, EC 1.1.1.100). Catalysed by 3-oxoacyl-[acyl-carrier protein] reductase: fabG.
7. (3R)-3-Hydroxyhexanoyl-[acyl-carrier protein] <=> trans-Hex-2-enoyl-[acp]. (3R)-3-Hydroxyhexanoyl-[acyl-carrier protein] <=> trans-Hex-2-enoyl-[acp] + H2O (R04954, EC 4.2.1.59). Catalysed by 3-hydroxyacyl-[acyl-carrier protein] dehydratase / trans-2-decenoyl-[acyl-carrier protein] isomerase: fabA; 3-hydroxyacyl-[acyl-carrier-protein] dehydratase: fabZ.
8. trans-Hex-2-enoyl-[acp] <=> Hexanoyl-[acp]. Hexanoyl-[acp] + NAD+ <=> trans-Hex-2-enoyl-[acp] + NADH + H+ (R04955, EC 1.3.1.9). Catalysed by enoyl-[acyl-carrier protein] reductase I: fabI. Alternatively: Hexanoyl-[acp] + NADP+ <=> trans-Hex-2-enoyl-[acp] + NADPH + H+ (R04956, EC 1.3.1.10). Catalysed by enoyl-[acyl-carrier protein] reductase I: fabI.
9. Hexanoyl-[acp] + Malonyl-[acyl-carrier protein] <=> 3-Oxooctanoyl-[acp]. Hexanoyl-[acp] + Malonyl-[acyl-carrier protein] <=> 3-Oxooctanoyl-[acp] + CO2 + Acyl-carrier protein (R04957, EC 2.3.1.179, 2.3.1.41). Catalysed by 3-oxoacyl-[acyl-carrier-protein] synthase I: fabB; 3-oxoacyl-[acyl-carrier-protein] synthase II: LNM86_05705, LNM86_05710, fabF.
10. 3-Oxooctanoyl-[acp] <=> (3R)-3-Hydroxyoctanoyl-[acyl-carrier protein]. (3R)-3-Hydroxyoctanoyl-[acyl-carrier protein] + NADP+ <=> 3-Oxooctanoyl-[acp] + NADPH + H+ (R04536, EC 1.1.1.100). Catalysed by 3-oxoacyl-[acyl-carrier protein] reductase: fabG.
11. (3R)-3-Hydroxyoctanoyl-[acyl-carrier protein] <=> trans-Oct-2-enoyl-[acp]. (3R)-3-Hydroxyoctanoyl-[acyl-carrier protein] <=> trans-Oct-2-enoyl-[acp] + H2O (R04537, EC 4.2.1.59). Catalysed by 3-hydroxyacyl-[acyl-carrier protein] dehydratase / trans-2-decenoyl-[acyl-carrier protein] isomerase: fabA; 3-hydroxyacyl-[acyl-carrier-protein] dehydratase: fabZ.
12. trans-Oct-2-enoyl-[acp] <=> Octanoyl-[acp]. Octanoyl-[acp] + NAD+ <=> trans-Oct-2-enoyl-[acp] + NADH + H+ (R04958, EC 1.3.1.9). Catalysed by enoyl-[acyl-carrier protein] reductase I: fabI. Alternatively: Octanoyl-[acp] + NADP+ <=> trans-Oct-2-enoyl-[acp] + NADPH + H+ (R04959, EC 1.3.1.10). Catalysed by enoyl-[acyl-carrier protein] reductase I: fabI.
13. Octanoyl-[acp] + Malonyl-[acyl-carrier protein] <=> 3-Oxodecanoyl-[acp]. Octanoyl-[acp] + Malonyl-[acyl-carrier protein] <=> 3-Oxodecanoyl-[acp] + CO2 + Acyl-carrier protein (R04960, EC 2.3.1.179, 2.3.1.41). Catalysed by 3-oxoacyl-[acyl-carrier-protein] synthase I: fabB; 3-oxoacyl-[acyl-carrier-protein] synthase II: LNM86_05705, LNM86_05710, fabF.
14. 3-Oxodecanoyl-[acp] <=> (3R)-3-Hydroxydecanoyl-[acyl-carrier protein]. (3R)-3-Hydroxydecanoyl-[acyl-carrier protein] + NADP+ <=> 3-Oxodecanoyl-[acp] + NADPH (R04534, EC 1.1.1.100). Catalysed by 3-oxoacyl-[acyl-carrier protein] reductase: fabG.
15. (3R)-3-Hydroxydecanoyl-[acyl-carrier protein] <=> trans-Dec-2-enoyl-[acp]. (3R)-3-Hydroxydecanoyl-[acyl-carrier protein] <=> trans-Dec-2-enoyl-[acp] + H2O (R04535, EC 4.2.1.59). Catalysed by 3-hydroxyacyl-[acyl-carrier protein] dehydratase / trans-2-decenoyl-[acyl-carrier protein] isomerase: fabA; 3-hydroxyacyl-[acyl-carrier-protein] dehydratase: fabZ.
16. trans-Dec-2-enoyl-[acp] <=> Decanoyl-[acp]. Decanoyl-[acp] + NAD+ <=> trans-Dec-2-enoyl-[acp] + NADH + H+ (R04961, EC 1.3.1.9). Catalysed by enoyl-[acyl-carrier protein] reductase I: fabI. Alternatively: Decanoyl-[acp] + NADP+ <=> trans-Dec-2-enoyl-[acp] + NADPH + H+ (R04962, EC 1.3.1.10). Catalysed by enoyl-[acyl-carrier protein] reductase I: fabI.
17. Decanoyl-[acp] + Malonyl-[acyl-carrier protein] <=> 3-Oxododecanoyl-[acp]. Decanoyl-[acp] + Malonyl-[acyl-carrier protein] <=> 3-Oxododecanoyl-[acp] + CO2 + Acyl-carrier protein (R04963, EC 2.3.1.179, 2.3.1.41). Catalysed by 3-oxoacyl-[acyl-carrier-protein] synthase I: fabB; 3-oxoacyl-[acyl-carrier-protein] synthase II: LNM86_05705, LNM86_05710, fabF.
18. 3-Oxododecanoyl-[acp] <=> (3R)-3-Hydroxydodecanoyl-[acyl-carrier protein]. (3R)-3-Hydroxydodecanoyl-[acyl-carrier protein] + NADP+ <=> 3-Oxododecanoyl-[acp] + NADPH + H+ (R04964, EC 1.1.1.100). Catalysed by 3-oxoacyl-[acyl-carrier protein] reductase: fabG.
19. (3R)-3-Hydroxydodecanoyl-[acyl-carrier protein] <=> trans-Dodec-2-enoyl-[acp]. (3R)-3-Hydroxydodecanoyl-[acyl-carrier protein] <=> trans-Dodec-2-enoyl-[acp] + H2O (R04965, EC 4.2.1.59). Catalysed by 3-hydroxyacyl-[acyl-carrier protein] dehydratase / trans-2-decenoyl-[acyl-carrier protein] isomerase: fabA; 3-hydroxyacyl-[acyl-carrier-protein] dehydratase: fabZ.
20. trans-Dodec-2-enoyl-[acp] <=> Dodecanoyl-[acyl-carrier protein]. Dodecanoyl-[acyl-carrier protein] + NAD+ <=> trans-Dodec-2-enoyl-[acp] + NADH + H+ (R04724, EC 1.3.1.9). Catalysed by enoyl-[acyl-carrier protein] reductase I: fabI. Alternatively: Dodecanoyl-[acyl-carrier protein] + NADP+ <=> trans-Dodec-2-enoyl-[acp] + NADPH + H+ (R04725, EC 1.3.1.10). Catalysed by enoyl-[acyl-carrier protein] reductase I: fabI.
21. Dodecanoyl-[acyl-carrier protein] + Malonyl-[acyl-carrier protein] <=> 3-Oxotetradecanoyl-[acp]. Dodecanoyl-[acyl-carrier protein] + Malonyl-[acyl-carrier protein] <=> 3-Oxotetradecanoyl-[acp] + CO2 + Acyl-carrier protein (R04726, EC 2.3.1.179, 2.3.1.41). Catalysed by 3-oxoacyl-[acyl-carrier-protein] synthase I: fabB; 3-oxoacyl-[acyl-carrier-protein] synthase II: LNM86_05705, LNM86_05710, fabF.
22. 3-Oxotetradecanoyl-[acp] <=> (3R)-3-Hydroxytetradecanoyl-[acyl-carrier protein]. (3R)-3-Hydroxytetradecanoyl-[acyl-carrier protein] + NADP+ <=> 3-Oxotetradecanoyl-[acp] + NADPH + H+ (R04566, EC 1.1.1.100). Catalysed by 3-oxoacyl-[acyl-carrier protein] reductase: fabG.
23. (3R)-3-Hydroxytetradecanoyl-[acyl-carrier protein] <=> trans-Tetradec-2-enoyl-[acp]. (3R)-3-Hydroxytetradecanoyl-[acyl-carrier protein] <=> trans-Tetradec-2-enoyl-[acp] + H2O (R04568, EC 4.2.1.59). Catalysed by 3-hydroxyacyl-[acyl-carrier protein] dehydratase / trans-2-decenoyl-[acyl-carrier protein] isomerase: fabA; 3-hydroxyacyl-[acyl-carrier-protein] dehydratase: fabZ.
24. trans-Tetradec-2-enoyl-[acp] <=> Tetradecanoyl-[acp]. Tetradecanoyl-[acp] + NAD+ <=> trans-Tetradec-2-enoyl-[acp] + NADH + H+ (R04966, EC 1.3.1.9). Catalysed by enoyl-[acyl-carrier protein] reductase I: fabI. Alternatively: Tetradecanoyl-[acp] + NADP+ <=> trans-Tetradec-2-enoyl-[acp] + NADPH + H+ (R04967, EC 1.3.1.10). Catalysed by enoyl-[acyl-carrier protein] reductase I: fabI.
25. Tetradecanoyl-[acp] + Malonyl-[acyl-carrier protein] <=> 3-Oxohexadecanoyl-[acp]. Tetradecanoyl-[acp] + Malonyl-[acyl-carrier protein] <=> 3-Oxohexadecanoyl-[acp] + CO2 + Acyl-carrier protein (R04968, EC 2.3.1.179, 2.3.1.41). Catalysed by 3-oxoacyl-[acyl-carrier-protein] synthase I: fabB; 3-oxoacyl-[acyl-carrier-protein] synthase II: LNM86_05705, LNM86_05710, fabF.
26. 3-Oxohexadecanoyl-[acp] <=> (3R)-3-Hydroxypalmitoyl-[acyl-carrier protein]. (3R)-3-Hydroxypalmitoyl-[acyl-carrier protein] + NADP+ <=> 3-Oxohexadecanoyl-[acp] + NADPH + H+ (R04543, EC 1.1.1.100). Catalysed by 3-oxoacyl-[acyl-carrier protein] reductase: fabG.
27. (3R)-3-Hydroxypalmitoyl-[acyl-carrier protein] <=> trans-Hexadec-2-enoyl-[acp]. (3R)-3-Hydroxypalmitoyl-[acyl-carrier protein] <=> trans-Hexadec-2-enoyl-[acp] + H2O (R04544, EC 4.2.1.59). Catalysed by 3-hydroxyacyl-[acyl-carrier protein] dehydratase / trans-2-decenoyl-[acyl-carrier protein] isomerase: fabA; 3-hydroxyacyl-[acyl-carrier-protein] dehydratase: fabZ.
28. trans-Hexadec-2-enoyl-[acp] <=> Hexadecanoyl-[acp]. Hexadecanoyl-[acp] + NAD+ <=> trans-Hexadec-2-enoyl-[acp] + NADH + H+ (R04969, EC 1.3.1.9). Catalysed by enoyl-[acyl-carrier protein] reductase I: fabI. Alternatively: Hexadecanoyl-[acp] + NADP+ <=> trans-Hexadec-2-enoyl-[acp] + NADPH + H+ (R04970, EC 1.3.1.10). Catalysed by enoyl-[acyl-carrier protein] reductase I: fabI.

[Reaction sequence 2]
1. Acetyl-CoA + Oxaloacetate <=> Citrate. Citrate + CoA <=> Acetyl-CoA + H2O + Oxaloacetate (R00351, EC 2.3.3.1). Catalysed by citrate synthase: gltA (LNM86_02445).
2. Citrate <=> Isocitrate. Citrate <=> cis-Aconitate + H2O (R01325, EC 4.2.1.3). Catalysed by aconitate hydratase A / 2-methylisocitrate dehydratase: acnA (LNM86_12715). Then: Isocitrate <=> cis-Aconitate + H2O (R01900, EC 4.2.1.3). Catalysed by aconitate hydratase A / 2-methylisocitrate dehydratase: acnA. Alternatively: Citrate <=> Isocitrate (R01324, EC 4.2.1.3). Catalysed by aconitate hydratase A / 2-methylisocitrate dehydratase: acnA.
3. Isocitrate <=> 2-Oxoglutarate. Isocitrate + NADP+ <=> Oxalosuccinate + NADPH + H+ (R01899, EC 1.1.1.42). Catalysed by isocitrate dehydrogenase: LNM86_05050. Then: Oxalosuccinate <=> 2-Oxoglutarate + CO2 (R00268, EC 1.1.1.42). Catalysed by isocitrate dehydrogenase: LNM86_05050. Alternatively: Isocitrate + NADP+ <=> 2-Oxoglutarate + CO2 + NADPH + H+ (R00267, EC 1.1.1.42). Catalysed by isocitrate dehydrogenase: LNM86_05050.
4. 2-Oxoglutarate + Enzyme N6-(lipoyl)lysine => [Dihydrolipoyllysine-residue succinyltransferase] S-succinyldihydrolipoyllysine. 2-Oxoglutarate + Thiamin diphosphate <=> 3-Carboxy-1-hydroxypropyl-ThPP + CO2 (R00621, EC 1.2.4.2). Catalysed by 2-oxoglutarate dehydrogenase E1 component: LNM86_11980. Then: 3-Carboxy-1-hydroxypropyl-ThPP + Enzyme N6-(lipoyl)lysine <=> [Dihydrolipoyllysine-residue succinyltransferase] S-succinyldihydrolipoyllysine + Thiamin diphosphate (R03316, EC 1.2.4.2). Catalysed by 2-oxoglutarate dehydrogenase E1 component: LNM86_11980. Alternatively: 2-Oxoglutarate + Enzyme N6-(lipoyl)lysine <=> [Dihydrolipoyllysine-residue succinyltransferase] S-succinyldihydrolipoyllysine + CO2 (R01700, EC 1.2.4.2). Catalysed by 2-oxoglutarate dehydrogenase E1 component: LNM86_11980.
5. [Dihydrolipoyllysine-residue succinyltransferase] S-succinyldihydrolipoyllysine => Succinyl-CoA + Enzyme N6-(dihydrolipoyl)lysine. Succinyl-CoA + Enzyme N6-(dihydrolipoyl)lysine <=> CoA + [Dihydrolipoyllysine-residue succinyltransferase] S-succinyldihydrolipoyllysine (R02570, EC 2.3.1.61). Catalysed by 2-oxoglutarate dehydrogenase E2 component (dihydrolipoamide succinyltransferase): odhB (LNM86_11975).
6. Enzyme N6-(dihydrolipoyl)lysine <=> Enzyme N6-(lipoyl)lysine. Enzyme N6-(dihydrolipoyl)lysine + NAD+ <=> Enzyme N6-(lipoyl)lysine + NADH + H+ (R07618, EC 1.8.1.4). Catalysed by dihydrolipoyl dehydrogenase: lpdA (LNM86_02130), lpdA (LNM86_11970).
7. Succinyl-CoA <=> Succinate. ATP + Succinate + CoA <=> ADP + Orthophosphate + Succinyl-CoA (R00405, EC 6.2.1.5). Catalysed by succinyl-CoA synthetase alpha subunit: sucD (LNM86_11985); succinyl-CoA synthetase beta subunit: sucC (LNM86_11990).
8. Succinate <=> Fumarate. Quinone + Succinate <=> Hydroquinone + Fumarate (R02164, EC 1.3.5.1). Catalysed by succinate dehydrogenase flavoprotein subunit: sdhA (LNM86_11355); succinate dehydrogenase iron-sulfur subunit: LNM86_11350; succinate dehydrogenase cytochrome b subunit: sdhC (LNM86_11365); succinate dehydrogenase membrane anchor subunit: sdhD (LNM86_11360).
9. Fumarate <=> (S)-Malate. (S)-Malate <=> Fumarate + H2O (R01082, EC 4.2.1.2). Catalysed by fumarate hydratase, class II: fumC (LNM86_09305).
10. (S)-Malate <=> Oxaloacetate. (S)-Malate + NAD+ <=> Oxaloacetate + NADH + H+ (R00342, EC 1.1.1.37). Catalysed by malate dehydrogenase: mdh (LNM86_11995).

[Reaction sequence 3]
1. 5-Phospho-alpha-D-ribose 1-diphosphate + L-Glutamine <=> 5-Phosphoribosylamine. 5-Phosphoribosylamine + Diphosphate + L-Glutamate <=> L-Glutamine + 5-Phospho-alpha-D-ribose 1-diphosphate + H2O (R01072, EC 2.4.2.14). Catalysed by amidophosphoribosyltransferase: purF (LNM86_02940).
2. 5-Phosphoribosylamine <=> 5'-Phosphoribosylglycinamide. ATP + 5-Phosphoribosylamine + Glycine <=> ADP + Orthophosphate + 5'-Phosphoribosylglycinamide (R04144, EC 6.3.4.13). Catalysed by phosphoribosylamine---glycine ligase: purD (LNM86_04165).
3. 5'-Phosphoribosylglycinamide <=> 5'-Phosphoribosyl-N-formylglycinamide. 10-Formyltetrahydrofolate + 5'-Phosphoribosylglycinamide <=> Tetrahydrofolate + 5'-Phosphoribosyl-N-formylglycinamide (R04325, EC 2.1.2.2). Catalysed by phosphoribosylglycinamide formyltransferase 1: purN (LNM86_05240).
4. 5'-Phosphoribosyl-N-formylglycinamide <=> 2-(Formamido)-N1-(5'-phosphoribosyl)acetamidine. ATP + 5'-Phosphoribosyl-N-formylglycinamide + L-Glutamine + H2O <=> ADP + Orthophosphate + 2-(Formamido)-N1-(5'-phosphoribosyl)acetamidine + L-Glutamate (R04463, EC 6.3.5.3). Catalysed by phosphoribosylformylglycinamidine synthase subunit PurS: purS (LNM86_05195); phosphoribosylformylglycinamidine synthase subunit PurQ / glutaminase: purQ (LNM86_05190); phosphoribosylformylglycinamidine synthase subunit PurL: purL (LNM86_05185).
5. 2-(Formamido)-N1-(5'-phosphoribosyl)acetamidine <=> Aminoimidazole ribotide. ATP + 2-(Formamido)-N1-(5'-phosphoribosyl)acetamidine <=> ADP + Orthophosphate + Aminoimidazole ribotide (R04208, EC 6.3.3.1). Catalysed by phosphoribosylformylglycinamidine cyclo-ligase: purM (LNM86_05245).
6. Aminoimidazole ribotide <=> 5-Carboxyamino-1-(5-phospho-D-ribosyl)imidazole. ATP + Aminoimidazole ribotide + HCO3- <=> ADP + Orthophosphate + 5-Carboxyamino-1-(5-phospho-D-ribosyl)imidazole (R07404, EC 6.3.4.18). Catalysed by 5-(carboxyamino)imidazole ribonucleotide synthase: LNM86_10020.
7. 5-Carboxyamino-1-(5-phospho-D-ribosyl)imidazole <=> 1-(5-Phospho-D-ribosyl)-5-amino-4-imidazolecarboxylate (R07405, EC 5.4.99.18). Catalysed by 5-(carboxyamino)imidazole ribonucleotide mutase: purE (LNM86_10010).
8. 1-(5-Phospho-D-ribosyl)-5-amino-4-imidazolecarboxylate <=> 1-(5'-Phosphoribosyl)-5-amino-4-(N-succinocarboxamide)-imidazole. ATP + 1-(5-Phospho-D-ribosyl)-5-amino-4-imidazolecarboxylate + L-Aspartate <=> ADP + Orthophosphate + 1-(5'-Phosphoribosyl)-5-amino-4-(N-succinocarboxamide)-imidazole (R04591, EC 6.3.2.6). Catalysed by phosphoribosylaminoimidazole-succinocarboxamide synthase: LNM86_05200.
9. 1-(5'-Phosphoribosyl)-5-amino-4-(N-succinocarboxamide)-imidazole <=> 1-(5'-Phosphoribosyl)-5-amino-4-imidazolecarboxamide. 1-(5'-Phosphoribosyl)-5-amino-4-(N-succinocarboxamide)-imidazole <=> Fumarate + 1-(5'-Phosphoribosyl)-5-amino-4-imidazolecarboxamide (R04559, EC 4.3.2.2). Catalysed by adenylosuccinate lyase: purB (LNM86_05210).
10. 1-(5'-Phosphoribosyl)-5-amino-4-imidazolecarboxamide <=> 1-(5'-Phosphoribosyl)-5-formamido-4-imidazolecarboxamide. 10-Formyltetrahydrofolate + 1-(5'-Phosphoribosyl)-5-amino-4-imidazolecarboxamide <=> Tetrahydrofolate + 1-(5'-Phosphoribosyl)-5-formamido-4-imidazolecarboxamide (R04560, EC 2.1.2.3). Catalysed by phosphoribosylaminoimidazolecarboxamide formyltransferase / IMP cyclohydrolase: purH (LNM86_11455).
11. 1-(5'-Phosphoribosyl)-5-formamido-4-imidazolecarboxamide <=> IMP. IMP + H2O <=> 1-(5'-Phosphoribosyl)-5-formamido-4-imidazolecarboxamide (R01127, EC 3.5.4.10). Catalysed by phosphoribosylaminoimidazolecarboxamide formyltransferase / IMP cyclohydrolase: purH.

[Reaction sequence 4]
1. L-Aspartate <=> 4-Phospho-L-aspartate. ATP + L-Aspartate <=> ADP + 4-Phospho-L-aspartate (R00480, EC 2.7.2.4). Catalysed by aspartate kinase: LNM86_02000.
2. 4-Phospho-L-aspartate <=> L-Aspartate 4-semialdehyde. L-Aspartate 4-semialdehyde + Orthophosphate + NADP+ <=> 4-Phospho-L-aspartate + NADPH + H+ (R02291, EC 1.2.1.11). Catalysed by aspartate-semialdehyde dehydrogenase: LNM86_07990.
3. L-Aspartate 4-semialdehyde <=> (2S,4S)-4-Hydroxy-2,3,4,5-tetrahydrodipicolinate. L-Aspartate 4-semialdehyde + Pyruvate <=> (2S,4S)-4-Hydroxy-2,3,4,5-tetrahydrodipicolinate + H2O (R10147, EC 4.3.3.7). Catalysed by 4-hydroxy-tetrahydrodipicolinate synthase: dapA (LNM86_02760).
4. (2S,4S)-4-Hydroxy-2,3,4,5-tetrahydrodipicolinate <=> 2,3,4,5-Tetrahydrodipicolinate. 2,3,4,5-Tetrahydrodipicolinate + NAD+ + H2O <=> (2S,4S)-4-Hydroxy-2,3,4,5-tetrahydrodipicolinate + NADH + H+ (R04198, EC 1.17.1.8). Catalysed by 4-hydroxy-tetrahydrodipicolinate reductase: dapB (LNM86_03965). Alternatively: 2,3,4,5-Tetrahydrodipicolinate + NADP+ + H2O <=> (2S,4S)-4-Hydroxy-2,3,4,5-tetrahydrodipicolinate + NADPH + H+ (R04199, EC 1.17.1.8). Catalysed by 4-hydroxy-tetrahydrodipicolinate reductase: dapB.
5. 2,3,4,5-Tetrahydrodipicolinate <=> N-Succinyl-2-L-amino-6-oxoheptanedioate. Succinyl-CoA + 2,3,4,5-Tetrahydrodipicolinate + H2O <=> CoA + N-Succinyl-2-L-amino-6-oxoheptanedioate (R04365, EC 2.3.1.117). Catalysed by 2,3,4,5-tetrahydropyridine-2,6-dicarboxylate N-succinyltransferase: dapD (LNM86_12490).
6. N-Succinyl-2-L-amino-6-oxoheptanedioate <=> N-Succinyl-LL-2,6-diaminoheptanedioate. N-Succinyl-LL-2,6-diaminoheptanedioate + 2-Oxoglutarate <=> N-Succinyl-2-L-amino-6-oxoheptanedioate + L-Glutamate (R04475, EC 2.6.1.17). Catalysed by acetylornithine/N-succinyldiaminopimelate aminotransferase: LNM86_12670.
7. N-Succinyl-LL-2,6-diaminoheptanedioate <=> LL-2,6-Diaminoheptanedioate. N-Succinyl-LL-2,6-diaminoheptanedioate + H2O <=> Succinate + LL-2,6-Diaminoheptanedioate (R02734, EC 3.5.1.18). Catalysed by succinyl-diaminopimelate desuccinylase: dapE (LNM86_12380).
8. LL-2,6-Diaminoheptanedioate <=> meso-2,6-Diaminoheptanedioate (R02735, EC 5.1.1.7). Catalysed by diaminopimelate epimerase: dapF (LNM86_12010).
9. meso-2,6-Diaminoheptanedioate <=> L-Lysine. meso-2,6-Diaminoheptanedioate <=> L-Lysine + CO2 (R00451, EC 4.1.1.20). Catalysed by diaminopimelate decarboxylase: lysA (LNM86_11585).

[Reaction sequence 5]
1. ADP <=> dADP. dADP + Thioredoxin disulfide + H2O <=> Thioredoxin + ADP (R02017, EC 1.17.4.1). Catalysed by ribonucleoside-diphosphate reductase alpha chain: nrdE (LNM86_01165); ribonucleoside-diphosphate reductase beta chain: nrdF (LNM86_01170).
2. dADP <=> dATP. ATP + dADP <=> ADP + dATP (R01137, EC 2.7.4.6). Catalysed by nucleoside-diphosphate kinase: ndk (LNM86_07300).
3. New starting compound: GDP <=> dGDP. dGDP + Thioredoxin disulfide + H2O <=> GDP + Thioredoxin (R02019, EC 1.17.4.1). Catalysed by ribonucleoside-diphosphate reductase alpha chain: nrdE; ribonucleoside-diphosphate reductase beta chain: nrdF.
4. dGDP <=> dGTP. ATP + dGDP <=> ADP + dGTP (R01857, EC 2.7.4.6). Catalysed by nucleoside-diphosphate kinase: ndk.
5. New starting compound: CDP <=> dCDP. dCDP + Thioredoxin disulfide + H2O <=> Thioredoxin + CDP (R02024, EC 1.17.4.1). Catalysed by ribonucleoside-diphosphate reductase alpha chain: nrdE; ribonucleoside-diphosphate reductase beta chain: nrdF.
6. dCDP <=> dCTP. ATP + dCDP <=> ADP + dCTP (R02326, EC 2.7.4.6). Catalysed by nucleoside-diphosphate kinase: ndk.
7. New starting compound: UDP <=> dUDP. dUDP + Thioredoxin disulfide + H2O <=> Thioredoxin + UDP (R02018, EC 1.17.4.1). Catalysed by ribonucleoside-diphosphate reductase alpha chain: nrdE; ribonucleoside-diphosphate reductase beta chain: nrdF.
8. dUDP <=> dUTP. ATP + dUDP <=> ADP + dUTP (R02331, EC 2.7.4.6). Catalysed by nucleoside-diphosphate kinase: ndk.

[Reaction sequence 6]
1. Phosphoenolpyruvate + D-Erythrose 4-phosphate <=> 2-Dehydro-3-deoxy-D-arabino-heptonate 7-phosphate. Phosphoenolpyruvate + D-Erythrose 4-phosphate + H2O <=> 2-Dehydro-3-deoxy-D-arabino-heptonate 7-phosphate + Orthophosphate (R01826, EC 2.5.1.54). Catalysed by 3-deoxy-7-phosphoheptulonate synthase: LNM86_02480.
2. 2-Dehydro-3-deoxy-D-arabino-heptonate 7-phosphate <=> 3-Dehydroquinate. 2-Dehydro-3-deoxy-D-arabino-heptonate 7-phosphate <=> 3-Dehydroquinate + Orthophosphate (R03083, EC 4.2.3.4). Catalysed by 3-dehydroquinate synthase: aroB (LNM86_11905).
3. 3-Dehydroquinate <=> 3-Dehydroshikimate. 3-Dehydroquinate <=> 3-Dehydroshikimate + H2O (R03084, EC 4.2.1.10). Catalysed by 3-dehydroquinate dehydratase II: aroQ (LNM86_00020).
4. 3-Dehydroshikimate <=> Shikimate. Shikimate + NADP+ <=> 3-Dehydroshikimate + NADPH + H+ (R02413, EC 1.1.1.25). Catalysed by shikimate dehydrogenase: LNM86_12080.
5. Shikimate <=> Shikimate 3-phosphate. ATP + Shikimate <=> ADP + Shikimate 3-phosphate (R02412, EC 2.7.1.71). Catalysed by shikimate kinase: LNM86_11900.
6. Shikimate 3-phosphate <=> 5-O-(1-Carboxyvinyl)-3-phosphoshikimate. Phosphoenolpyruvate + Shikimate 3-phosphate <=> Orthophosphate + 5-O-(1-Carboxyvinyl)-3-phosphoshikimate (R03460, EC 2.5.1.19). Catalysed by 3-phosphoshikimate 1-carboxyvinyltransferase: aroA (LNM86_12610).
7. 5-O-(1-Carboxyvinyl)-3-phosphoshikimate <=> Chorismate. 5-O-(1-Carboxyvinyl)-3-phosphoshikimate <=> Chorismate + Orthophosphate (R01714, EC 4.2.3.5). Catalysed by chorismate synthase: aroC (LNM86_04195).

[Reaction sequence 7]
1. D-Fructose 6-phosphate <=> D-Glucosamine 6-phosphate. L-Glutamine + D-Fructose 6-phosphate <=> L-Glutamate + D-Glucosamine 6-phosphate (R00768, EC 2.6.1.16). Catalysed by glutamine---fructose-6-phosphate transaminase (isomerizing): glmS (LNM86_05120).
2. D-Glucosamine 6-phosphate <=> alpha-D-Glucosamine 1-phosphate. alpha-D-Glucosamine 1-phosphate <=> D-Glucosamine 6-phosphate (R02060, EC 5.4.2.10). Catalysed by phosphoglucosamine mutase: glmM (LNM86_10495).
3. alpha-D-Glucosamine 1-phosphate <=> N-Acetyl-alpha-D-glucosamine 1-phosphate. Acetyl-CoA + alpha-D-Glucosamine 1-phosphate <=> CoA + N-Acetyl-alpha-D-glucosamine 1-phosphate (R05332, EC 2.3.1.157). Catalysed by bifunctional UDP-N-acetylglucosamine pyrophosphorylase / glucosamine-1-phosphate N-acetyltransferase: glmU (LNM86_05115).
4. N-Acetyl-alpha-D-glucosamine 1-phosphate <=> UDP-N-acetyl-alpha-D-glucosamine. UTP + N-Acetyl-alpha-D-glucosamine 1-phosphate <=> Diphosphate + UDP-N-acetyl-alpha-D-glucosamine (R00416, EC 2.7.7.23). Catalysed by bifunctional UDP-N-acetylglucosamine pyrophosphorylase / glucosamine-1-phosphate N-acetyltransferase: glmU.
5. UDP-N-acetyl-alpha-D-glucosamine <=> UDP-N-acetyl-3-(1-carboxyvinyl)-D-glucosamine. Phosphoenolpyruvate + UDP-N-acetyl-alpha-D-glucosamine <=> UDP-N-acetyl-3-(1-carboxyvinyl)-D-glucosamine + Orthophosphate (R00660, EC 2.5.1.7). Catalysed by UDP-N-acetylglucosamine 1-carboxyvinyltransferase: murA (LNM86_10060).
6. UDP-N-acetyl-3-(1-carboxyvinyl)-D-glucosamine <=> UDP-N-acetylmuramate. UDP-N-acetylmuramate + NAD+ <=> UDP-N-acetyl-3-(1-carboxyvinyl)-D-glucosamine + NADH + H+ (R03191, EC 1.3.1.98). Catalysed by UDP-N-acetylmuramate dehydrogenase: murB (LNM86_08525). Alternatively: UDP-N-acetylmuramate + NADP+ <=> UDP-N-acetyl-3-(1-carboxyvinyl)-D-glucosamine + NADPH + H+ (R03192, EC 1.3.1.98). Catalysed by UDP-N-acetylmuramate dehydrogenase: murB.

[Reaction sequence 8]
1. Glycerone phosphate <=> D-Glyceraldehyde 3-phosphate. D-Glyceraldehyde 3-phosphate <=> Glycerone phosphate (R01015, EC 5.3.1.1). Catalysed by triosephosphate isomerase (TIM): tpiA (LNM86_02075).
2. D-Glyceraldehyde 3-phosphate <=> 3-Phospho-D-glyceroyl phosphate. D-Glyceraldehyde 3-phosphate + Orthophosphate + NAD+ <=> 3-Phospho-D-glyceroyl phosphate + NADH + H+ (R01061, EC 1.2.1.12). Catalysed by glyceraldehyde 3-phosphate dehydrogenase (phosphorylating): gap (LNM86_10785).
3. 3-Phospho-D-glyceroyl phosphate <=> 3-Phospho-D-glycerate. ATP + 3-Phospho-D-glycerate <=> ADP + 3-Phospho-D-glyceroyl phosphate (R01512, EC 2.7.2.3). Catalysed by phosphoglycerate kinase: LNM86_10780.
4. 3-Phospho-D-glycerate <=> 2-Phospho-D-glycerate. 2-Phospho-D-glycerate <=> 3-Phospho-D-glycerate (R01518, EC 5.4.2.11). Catalysed by 2,3-bisphosphoglycerate-dependent phosphoglycerate mutase: LNM86_03960.
5. 2-Phospho-D-glycerate <=> Phosphoenolpyruvate. 2-Phospho-D-glycerate <=> Phosphoenolpyruvate + H2O (R00658, EC 4.2.1.11). Catalysed by enolase 1/2/3: eno (LNM86_02095).
6. Phosphoenolpyruvate <=> Pyruvate. ATP + Pyruvate <=> ADP + Phosphoenolpyruvate (R00200, EC 2.7.1.40). Catalysed by pyruvate kinase: pyk (LNM86_10820).

[Reaction sequence 9]
1. L-Aspartate <=> 4-Phospho-L-aspartate. Reaction R00480 (LNM86_02000), as in step 1 of reaction sequence 4.
2. 4-Phospho-L-aspartate <=> L-Aspartate 4-semialdehyde. Reaction R02291 (LNM86_07990), as in step 2 of reaction sequence 4.
3. L-Aspartate 4-semialdehyde <=> L-Homoserine. L-Homoserine + NAD+ <=> L-Aspartate 4-semialdehyde + NADH + H+ (R01773, EC 1.1.1.3). Catalysed by homoserine dehydrogenase: LNM86_05065. Alternatively: L-Homoserine + NADP+ <=> L-Aspartate 4-semialdehyde + NADPH + H+ (R01775, EC 1.1.1.3). Catalysed by homoserine dehydrogenase: LNM86_05065.
4. L-Homoserine <=> O-Phospho-L-homoserine. ATP + L-Homoserine <=> ADP + O-Phospho-L-homoserine (R01771, EC 2.7.1.39). Catalysed by homoserine kinase type II: LNM86_03215.
5. O-Phospho-L-homoserine <=> L-Threonine. O-Phospho-L-homoserine + H2O <=> L-Threonine + Orthophosphate (R01466, EC 4.2.3.1). Catalysed by threonine synthase: thrC (LNM86_03245).

[Reaction sequence 10]
1. UDP <=> dUDP. Reaction R02018 (nrdE, nrdF), as in step 7 of reaction sequence 5.
2. dUDP <=> dUTP. Reaction R02331 (ndk), as in step 8 of reaction sequence 5.
3. dUTP <=> dUMP. dUTP + H2O <=> dUMP + Diphosphate (R02100, EC 3.6.1.23). Catalysed by dUTP diphosphatase: dut (LNM86_10445).
4. dUMP <=> dTMP. dUMP + 5,10-Methylenetetrahydrofolate <=> Dihydrofolate + dTMP (R02101, EC 2.1.1.45). Catalysed by thymidylate synthase: LNM86_08395.
5. dTMP <=> dTDP. ATP + dTMP <=> ADP + dTDP (R02094, EC 2.7.4.9). Catalysed by dTMP kinase: tmk (LNM86_06925).
6. dTDP <=> dTTP. ATP + dTDP <=> ADP + dTTP (R02093, EC 2.7.4.6). Catalysed by nucleoside-diphosphate kinase: ndk.

[Reaction sequence 11]
1. L-Glutamate <=> N-Acetyl-L-glutamate. Acetyl-CoA + L-Glutamate <=> CoA + N-Acetyl-L-glutamate (R00259, EC 2.3.1.1). Catalysed by glutamate N-acetyltransferase / amino-acid N-acetyltransferase: argJ (LNM86_01200).
2. N-Acetyl-L-glutamate <=> N-Acetyl-L-glutamate 5-phosphate. ATP + N-Acetyl-L-glutamate <=> ADP + N-Acetyl-L-glutamate 5-phosphate (R02649, EC 2.7.2.8). Catalysed by acetylglutamate kinase: argB (LNM86_12465).
3. N-Acetyl-L-glutamate 5-phosphate <=> N-Acetyl-L-glutamate 5-semialdehyde. N-Acetyl-L-glutamate 5-semialdehyde + Orthophosphate + NADP+ <=> N-Acetyl-L-glutamate 5-phosphate + NADPH + H+ (R03443, EC 1.2.1.38). Catalysed by N-acetyl-gamma-glutamyl-phosphate reductase: argC (LNM86_05750).
4. N-Acetyl-L-glutamate 5-semialdehyde <=> N-Acetylornithine. N-Acetylornithine + 2-Oxoglutarate <=> N-Acetyl-L-glutamate 5-semialdehyde + L-Glutamate (R02283, EC 2.6.1.11). Catalysed by acetylornithine/N-succinyldiaminopimelate aminotransferase: LNM86_12670.
5. N-Acetylornithine <=> L-Ornithine. N-Acetylornithine + L-Glutamate <=> L-Ornithine + N-Acetyl-L-glutamate (R02282, EC 2.3.1.35). Catalysed by glutamate N-acetyltransferase / amino-acid N-acetyltransferase: argJ.

[Reaction sequence 12]
1. UMP <=> UDP. ATP + UMP <=> ADP + UDP (R00158, EC 2.7.4.22). Catalysed by uridylate kinase: pyrH (LNM86_02370).
2. UDP <=> UTP. ATP + UDP <=> ADP + UTP (R00156, EC 2.7.4.6). Catalysed by nucleoside-diphosphate kinase: ndk.
3. UTP <=> CTP. ATP + UTP + Ammonia <=> ADP + Orthophosphate + CTP (R00571, EC 6.3.4.2). Catalysed by CTP synthase: LNM86_02085. Alternatively: ATP + UTP + L-Glutamine + H2O <=> ADP + Orthophosphate + CTP + L-Glutamate (R00573, EC 6.3.4.2). Catalysed by CTP synthase: LNM86_02085.
4. CTP <=> CDP. ATP + CDP <=> ADP + CTP (R00570, EC 2.7.4.6). Catalysed by nucleoside-diphosphate kinase: ndk.

[Reaction sequence 13]
1. D-Fructose 6-phosphate + D-Glyceraldehyde 3-phosphate <=> D-Erythrose 4-phosphate + D-Xylulose 5-phosphate (R01067, EC 2.2.1.1). Catalysed by transketolase: LNM86_01540, tkt (LNM86_10800).
2. D-Erythrose 4-phosphate + D-Fructose 6-phosphate <=> Sedoheptulose 7-phosphate + D-Glyceraldehyde 3-phosphate. Sedoheptulose 7-phosphate + D-Glyceraldehyde 3-phosphate <=> D-Erythrose 4-phosphate + D-Fructose 6-phosphate (R08575, EC 2.2.1.2). Catalysed by transaldolase: fsa (LNM86_10990).

Name of this pathway: Metabolic pathways - Bartonella machadoae
KEGG pathway bmac01100
Class: Pathway map
